Path2Models BMID000000142648: Valine, leucine and isoleucine biosynthesis
Organism: Fibrobacter succinogenes (strain ATCC 19169 / S85)
23 reactions and 10 genes.
The model assigns no subsystems; reactions are grouped by the KEGG pathway of their KEGG reaction, so a group may be only a fragment of its pathway. Arrows are two-way because the pipeline did not curate directions.

1. R03898, EC 4.2.1.35
   H2O + citraconate(2-) <=> D-erythro-3-methylmalate(2-)  (intracellular)
   Genes: FSU_0466 or FSU_0467
   KEGG R03898

2. (2R,3S)-3-methylmalate:NAD+ oxidoreductase, EC 1.1.1.85, 1.1.1.n5
   NADH(2-) + CO(2) + 2-oxobutanoate <=> D-erythro-3-methylmalate(2-) + NAD(+)  (intracellular)
   Genes: FSU_3213
   KEGG R00994

3. 3-Isopropylmalate:NAD+ oxidoreductase, EC 1.1.1.85
   H(+) + NADH(2-) + (2S)-2-isopropyl-3-oxosuccinate(2-) <=> NAD(+) + (2R,3S)-3-isopropylmalate(2-)  (intracellular)
   Genes: FSU_3213
   KEGG R04426

4. 3-Isopropylmalate hydro-lyase, EC 4.2.1.33
   (2R,3S)-3-isopropylmalate(2-) <=> 2-isopropylmaleate(2-) + H2O  (intracellular)
   Genes: FSU_0466 or FSU_0467
   KEGG R04001

5. 2-Isopropylmalate hydro-lyase, EC 4.2.1.33
   (2S)-2-isopropylmalate(2-) <=> 2-isopropylmaleate(2-) + H2O  (intracellular)
   Genes: FSU_0466 or FSU_0467
   KEGG R03968

6. L-leucine:NAD+ oxidoreductase (deaminating), EC 1.4.1.9
   H(+) + NADH(2-) + NH4(+) + 4-methyl-2-oxopentanoate <=> L-leucine zwitterion + H2O + NAD(+)  (intracellular)
   Genes: FSU_1080
   KEGG R01088

7. L-Leucine:2-oxoglutarate aminotransferase, EC 2.6.1.42, 2.6.1.6, 2.6.1.67
   4-methyl-2-oxopentanoate + L-glutamate <=> L-leucine zwitterion + 2-oxoglutarate  (intracellular)
   Genes: FSU_1080
   KEGG R01090

8. L-Valine:2-oxoglutarate aminotransferase, EC 2.6.1.42, 2.6.1.6
   3-methyl-2-oxobutanoate + L-glutamate <=> L-valine zwitterion + 2-oxoglutarate  (intracellular)
   Genes: FSU_1080
   KEGG R01214

9. L-Isoleucine:2-oxoglutarate aminotransferase, EC 2.6.1.42, 2.6.1.67
   2-oxoglutarate + L-isoleucine zwitterion <=> (S)-3-methyl-2-oxovalerate + L-glutamate  (intracellular)
   Genes: FSU_1080
   KEGG R02199

10. (R)-2,3-Dihydroxy-3-methylpentanoate hydro-lyase, EC 4.2.1.9
   H2O + (S)-3-methyl-2-oxovalerate <=> (2R,3R)-2,3-dihydroxy-3-methylpentanoate  (intracellular)
   Genes: FSU_0787
   KEGG R05070

11. (R)-2,3-Dihydroxy-3-methylpentanoate:NADP+ oxidoreductase (isomerizing), EC 1.1.1.86
   H(+) + (R)-3-hydroxy-3-methyl-2-oxopentanoate + NADPH <=> (2R,3R)-2,3-dihydroxy-3-methylpentanoate + NADP(+)  (intracellular)
   Genes: FSU_0727
   KEGG R05068

12. (R)-2,3-Dihydroxy-3-methylbutanoate:NADP+ oxidoreductase (isomerizing), EC 1.1.1.86
   H(+) + 3-hydroxy-3-methyl-2-oxobutanoate + NADPH <=> NADP(+) + 2,3-dihydroxy-3-methylbutanoate  (intracellular)
   Genes: FSU_0727
   KEGG R04440

13. 2,3-Dihydroxy-3-methylbutanoate hydro-lyase, EC 4.2.1.9
   2,3-dihydroxy-3-methylbutanoate <=> H2O + 3-methyl-2-oxobutanoate  (intracellular)
   Genes: FSU_0787
   KEGG R01209, R04441

14. acetyl-CoA:3-methyl-2-oxobutanoate C-acetyltransferase (thioester-hydrolysing, carboxymethyl-forming), EC 2.3.3.13, 4.1.3.12
   H2O + acetyl-CoA(4-) + 3-methyl-2-oxobutanoate <=> H(+) + CoA + (2S)-2-isopropylmalate(2-)  (intracellular)
   Genes: FSU_0008 or FSU_2908
   KEGG R01213

15. L-Valine:pyruvate aminotransferase, EC 2.6.1.66
   3-methyl-2-oxobutanoate + L-alanine zwitterion <=> L-valine zwitterion + pyruvate  (intracellular)
   Genes: FSU_1080
   KEGG R01215

16. pyruvate:2-oxobutanoate acetaldehydetransferase (decarboxylating), EC 2.2.1.6, 4.1.3.18
   H(+) + 2-oxobutanoate + pyruvate <=> (S)-2-hydroxy-2-ethyl-3-oxobutanoate + CO(2)  (intracellular)
   Genes: FSU_3283 or FSU_3284
   KEGG R08648

17. (S)-2-Aceto-2-hydroxybutanoate:NADP+ oxidoreductase (isomerizing), EC 1.1.1.86, 5.4.99.3
   (S)-2-hydroxy-2-ethyl-3-oxobutanoate <=> (R)-3-hydroxy-3-methyl-2-oxopentanoate  (intracellular)
   Genes: FSU_0727
   KEGG R05069

18. pyruvate:pyruvate acetaldehydetransferase (decarboxylating), EC 2.2.1.6, 4.1.3.18
   H(+) + 2 pyruvate <=> CO(2) + 2-acetyllactate  (intracellular)
   Genes: FSU_3283 or FSU_3284
   KEGG R00006, R00226

19. 2-Acetolactate methylmutase, EC 1.1.1.86, 5.4.99.3
   3-hydroxy-3-methyl-2-oxobutanoate <=> 2-acetyllactate  (intracellular)
   Genes: FSU_0727
   KEGG R03052, R05071

20. R01652, EC 1.1.1.85
   H(+) + (2S)-2-isopropyl-3-oxosuccinate(2-) <=> CO(2) + 4-methyl-2-oxopentanoate  (intracellular)
   Genes: FSU_3213
   KEGG R01652

21. L-Valine:NAD+ oxidoreductase(deaminating), EC 1.4.1.23, 1.4.1.9
   H(+) + NADH(2-) + NH4(+) + 3-methyl-2-oxobutanoate <=> L-valine zwitterion + H2O + NAD(+)  (intracellular)
   Genes: FSU_1080
   KEGG R01434

22. L-Isoleucine:NAD+ oxidoreductase(deaminating), EC 1.4.1.9
   H2O + L-isoleucine zwitterion + NAD(+) <=> H(+) + NADH(2-) + NH4(+) + (S)-3-methyl-2-oxovalerate  (intracellular)
   Genes: FSU_1080
   KEGG R02196

23. (R)-2-Methylmalate hydro-lyase, EC 4.2.1.35
   H2O + citraconate(2-) <=> D-citramalate(2-)  (intracellular)
   Genes: FSU_0466 or FSU_0467
   KEGG R03896

Genes: FSU_1080, FSU_0466, FSU_0467, FSU_3213, FSU_0727, FSU_0008, FSU_2908, FSU_0787, FSU_3283, FSU_3284